Pyrimidine metabolism in Lactobacillus acetotolerans
Subsystem of Lactobacillus acetotolerans strain UBA4829 (Tjmoutinho/Lactobacillus), a genome-scale metabolic model of Lactobacillus acetotolerans. It holds 33 reactions and 28 genes.
The model file names no subsystems; reactions are grouped by the subsystem or pathway that their identifiers have in BiGG, VMH, KEGG or MetaCyc, so a group may be only a fragment of its pathway.

1. ATP:CMP phosphotransferase, EC 2.7.4.14, 2.7.4.25
   ATP + CMP + H+ <=> ADP + CDP  (cytosol)
   Genes: 1600_._19_._peg_._920

2. ATP:dCMP phosphotransferase, EC 2.7.4.14, 2.7.4.25
   ATP + H+ + dCMP <=> ADP + dCDP  (cytosol)
   Genes: 1600_._19_._peg_._920

3. dCMP aminohydrolase, EC 3.5.4.12
   H2O + H+ + dCMP => NH3 + dUMP  (cytosol)
   Genes: 1600_._19_._peg_._505

4. ATP:deoxyuridine 5'-phosphotransferase, EC 2.7.1.21
   ATP + Deoxyuridine <=> ADP + H+ + dUMP  (cytosol)
   Genes: 1600_._19_._peg_._81

5. ATP:dUMP phosphotransferase, EC 2.7.4.4, 2.7.4.9
   ATP + H+ + dUMP <=> ADP + dUDP  (cytosol)
   Genes: 1600_._19_._peg_._547

6. 5,10-Methylenetetrahydrofolate:dUMP C-methyltransferase, EC 2.1.1.45
   5-10-Methylenetetrahydrofolate + dUMP => dTMP + Dihydrofolate  (cytosol)
   Genes: 1600_._19_._peg_._412

7. ATP:thymidine 5'-phosphotransferase, EC 2.7.1.21
   ATP + Thymidine <=> ADP + H+ + dTMP  (cytosol)
   Genes: 1600_._19_._peg_._81

8. ATP:dTMP phosphotransferase, EC 2.7.4.12, 2.7.4.13, 2.7.4.9
   ATP + H+ + dTMP <=> ADP + dTDP  (cytosol)
   Genes: 1600_._19_._peg_._135

9. Orotidine-5'-phosphate:diphosphate phospho-alpha-D-ribosyl-transferase, EC 2.4.2.10
   PRPP + Orotate => PPi + H+ + Orotidylic acid  (cytosol)
   Genes: 1600_._19_._peg_._1123 or 1600_._19_._peg_._987

10. orotidine-5'-phosphate carboxy-lyase (UMP-forming), EC 4.1.1.23
   H+ + Orotidylic acid => CO2 + UMP  (cytosol)
   Genes: 1600_._19_._peg_._986

11. GTP:uridine 5'-phosphotransferase, EC 2.7.1.48
   GTP + Uridine <=> GDP + H+ + UMP  (cytosol)
   Genes: 1600_._19_._peg_._356

12. ATP:UMP phosphotransferase, EC 2.7.4.14, 2.7.4.22, 2.7.4.4
   ATP + H+ + UMP <=> ADP + UDP  (cytosol)
   Genes: 1600_._19_._peg_._1311 or 1600_._19_._peg_._547

13. ATP:uridine 5'-phosphotransferase, EC 2.7.1.48
   ATP + Uridine <=> ADP + H+ + UMP  (cytosol)
   Genes: 1600_._19_._peg_._356

14. ITP:uridine 5'-phosphotransferase, EC 2.7.1.48
   ITP + Uridine <=> H+ + IDP + UMP  (cytosol)
   Genes: 1600_._19_._peg_._356

15. ITP:cytidine 5'-phosphotransferase, EC 2.7.1.48
   ITP + Cytidine <=> CMP + H+ + IDP  (cytosol)
   Genes: 1600_._19_._peg_._920

16. (S)-Dihydroorotate amidohydrolase, EC 3.5.2.3
   H2O + S-Dihydroorotate <=> H+ + N-Carbamoyl-L-aspartate  (cytosol)
   Genes: 1600_._19_._peg_._982

17. GTP:cytidine 5'-phosphotransferase, EC 2.7.1.-, 2.7.1.48
   GTP + Cytidine <=> GDP + CMP + H+  (cytosol)
   Genes: 1600_._19_._peg_._356

18. 2',3'-Cyclic CMP 3'-nucleotidohydrolase, EC 3.1.4.16
   H2O + 2',3'-Cyclic CMP => H+ + 3'-CMP  (cytosol)
   Genes: 1600_._19_._peg_._907

19. 2',3'-Cyclic UMP 3'-nucleotidohydrolase, EC 3.1.4.16
   H2O + 2',3'-Cyclic UMP => H+ + 3'-UMP  (cytosol)
   Genes: 1600_._19_._peg_._907

20. UTP:L-glutamine amido-ligase (ADP-forming), EC 6.3.4.2
   H2O + ATP + L-Glutamine + UTP => ADP + Phosphate + L-Glutamate + CTP + 2 H+  (cytosol)
   Genes: 1600_._19_._peg_._1082

21. UTP:ammonia ligase(ADP-forming), EC 6.3.4.2
   ATP + NH3 + UTP <=> ADP + Phosphate + CTP + 2 H+  (cytosol)
   Genes: 1600_._19_._peg_._1082

22. 2'-Deoxyuridine 5'-triphosphate:oxydized-thioredoxin 2'-oxidoreductase, EC 1.17.4.2
   CTP + trdrd => H2O + dCTP + trdox  (cytosol)

23. NADPH:oxidized-thioredoxin oxidoreductase, EC 1.6.4.5, 1.8.1.9
   NADPH + H+ + trdox <=> NADP + trdrd  (cytosol)
   Genes: 1600_._19_._peg_._1183

24. hydrogen-carbonate:L-glutamine amido-ligase (ADP-forming, carbamate-phosphorylating), EC 6.3.5.5
   H2O + 2 ATP + L-Glutamine + H2CO3 => 2 ADP + Phosphate + L-Glutamate + 2 H+ + Carbamoylphosphate  (cytosol)
   Genes: 1600_._19_._peg_._18 and 1600_._19_._peg_._19

25. Carbamoyl-phosphate:L-aspartate carbamoyltransferase, EC 2.1.3.2
   L-Aspartate + Carbamoylphosphate => Phosphate + H+ + N-Carbamoyl-L-aspartate  (cytosol)
   Genes: 1600_._19_._peg_._983

26. ATP:cytidine 5'-phosphotransferase, EC 2.7.1.-, 2.7.1.213, 2.7.1.48
   ATP + Cytidine <=> ADP + CMP + H+  (cytosol)
   Genes: 1600_._19_._peg_._356

27. UTP:cytidine 5'-phosphotransferase, EC 2.7.1.48
   UTP + Cytidine <=> UDP + CMP + H+  (cytosol)
   Genes: 1600_._19_._peg_._356

28. Deoxycytidine aminohydrolase, EC 3.5.4.14, 3.5.4.5
   H2O + H+ + Deoxycytidine => NH3 + Deoxyuridine  (cytosol)
   Genes: 1600_._19_._peg_._555

29. Cytidine aminohydrolase, EC 3.5.4.5
   H2O + H+ + Cytidine => NH3 + Uridine  (cytosol)
   Genes: 1600_._19_._peg_._555

30. Uridine:phosphate alpha-D-ribosyltransferase, EC 2.4.2.2, 2.4.2.3
   Phosphate + Uridine <=> Uracil + Ribose 1-phosphate  (cytosol)
   Genes: 1600_._19_._peg_._777 or 1600_._19_._peg_._778

31. uracil hydro-lyase (adding D-ribose 5-phosphate;pseudouridine-5'-phosphate-forming), EC 3.2.-.-, 4.2.1.70
   Uracil + ribose-5-phosphate => H2O + Pseudouridine 5'-phosphate  (cytosol)
   Genes: 1600_._19_._peg_._20 and 1600_._19_._peg_._917

32. UMP:diphosphate phospho-alpha-D-ribosyltransferase, EC 2.4.2.9
   Uracil + PRPP => PPi + H+ + UMP  (cytosol)
   Genes: (1600_._19_._peg_._1034 or 1600_._19_._peg_._984) and 1600_._19_._peg_._85

33. dUTP nucleotidohydrolase, EC 3.6.1.19, 3.6.1.23
   H2O + dUTP => PPi + 2 H+ + dUMP  (cytosol)
   Genes: 1600_._19_._peg_._659 or 1600_._19_._peg_._220